Reactions with no subsystem in Komagataella phaffii GS115 (part 128 of 128)
Subsystem of pcSecPichia (edkerk/pcSecYeastSpecies), a genome-scale metabolic model of Komagataella phaffii GS115. It holds 18061 reactions and 849 genes.

18046. r_PAS_chr4_0717_peptide_translation
   3246 H2O + 1623 ATP + 1623 GTP + 18 L-Tyrosyl-tRNA(Tyr) + 62 L-Alanyl-tRNA(Ala) + 42 L-Arginyl-tRNA(Arg) + 29 L-Asparaginyl-tRNA(Asn) + 38 L-Glutaminyl-tRNA(Gln) + 43 Glycyl-tRNA(Gly) + 14 L-Histidyl-tRNA(His) + 32 L-Isoleucyl-tRNA(Ile) + 65 L-Leucyl-tRNA(Leu) + 78 L-Lysine-tRNA (Lys) + 14 L-Methionyl-tRNA (Met) + 40 L-Phenylalanyl-tRNA(Phe) + 31 L-Prolyl-tRNA(Pro) + 66 L-Seryl-tRNA(Ser) + 53 L-Threonyl-tRNA(Thr) + 3 L-Tryptophanyl-tRNA(Trp) + 44 L-Valyl-tRNA(Val) + 65 L-Aspartyl-tRNA(Asp) + 74 L-Glutamyl-tRNA(Glu) → 3246 H+ + 3246 Phosphate + 1623 ADP + 1623 GDP + 18 tRNA(Tyr) + 62 tRNA(Ala) + 42 tRNA(Arg) + 29 tRNA(Asn) + 38 tRNA(Gln) + 43 tRNA(Gly) + 14 tRNA(His) + 32 tRNA(Ile) + 65 tRNA(Leu) + 78 tRNA(Lys) + 14 tRNA(Met) + 40 tRNA(Phe) + 31 tRNA(Pro) + 66 tRNA(Ser) + 53 tRNA(Thr) + 3 tRNA(Trp) + 44 tRNA(Val) + 65 tRNA(Asp) + 74 tRNA (Glu) + PAS_chr4_0717_peptide  (cytoplasm)

18047. r_PAS_chr4_0728_peptide_translation
   3038 H2O + 1519 ATP + 1519 GTP + 13 L-Tyrosyl-tRNA(Tyr) + 48 L-Alanyl-tRNA(Ala) + 46 L-Arginyl-tRNA(Arg) + 21 L-Asparaginyl-tRNA(Asn) + 2 L-Cysteinyl-tRNA(Cys) + 38 L-Glutaminyl-tRNA(Gln) + 49 Glycyl-tRNA(Gly) + 18 L-Histidyl-tRNA(His) + 38 L-Isoleucyl-tRNA(Ile) + 79 L-Leucyl-tRNA(Leu) + 74 L-Lysine-tRNA (Lys) + 13 L-Methionyl-tRNA (Met) + 23 L-Phenylalanyl-tRNA(Phe) + 34 L-Prolyl-tRNA(Pro) + 49 L-Seryl-tRNA(Ser) + 39 L-Threonyl-tRNA(Thr) + 5 L-Tryptophanyl-tRNA(Trp) + 53 L-Valyl-tRNA(Val) + 51 L-Aspartyl-tRNA(Asp) + 66 L-Glutamyl-tRNA(Glu) → 3038 H+ + 3038 Phosphate + 1519 ADP + 1519 GDP + 13 tRNA(Tyr) + 48 tRNA(Ala) + 46 tRNA(Arg) + 21 tRNA(Asn) + 2 tRNA(Cys) + 38 tRNA(Gln) + 49 tRNA(Gly) + 18 tRNA(His) + 38 tRNA(Ile) + 79 tRNA(Leu) + 74 tRNA(Lys) + 13 tRNA(Met) + 23 tRNA(Phe) + 34 tRNA(Pro) + 49 tRNA(Ser) + 39 tRNA(Thr) + 5 tRNA(Trp) + 53 tRNA(Val) + 51 tRNA(Asp) + 66 tRNA (Glu) + PAS_chr4_0728_peptide  (cytoplasm)

18048. r_PAS_chr4_0742_peptide_translation
   2586 H2O + 1293 ATP + 1293 GTP + 16 L-Tyrosyl-tRNA(Tyr) + 40 L-Alanyl-tRNA(Ala) + 36 L-Arginyl-tRNA(Arg) + 31 L-Asparaginyl-tRNA(Asn) + 6 L-Cysteinyl-tRNA(Cys) + 23 L-Glutaminyl-tRNA(Gln) + 23 Glycyl-tRNA(Gly) + 14 L-Histidyl-tRNA(His) + 45 L-Isoleucyl-tRNA(Ile) + 80 L-Leucyl-tRNA(Leu) + 60 L-Lysine-tRNA (Lys) + 14 L-Methionyl-tRNA (Met) + 30 L-Phenylalanyl-tRNA(Phe) + 16 L-Prolyl-tRNA(Pro) + 49 L-Seryl-tRNA(Ser) + 21 L-Threonyl-tRNA(Thr) + 6 L-Tryptophanyl-tRNA(Trp) + 39 L-Valyl-tRNA(Val) + 36 L-Aspartyl-tRNA(Asp) + 61 L-Glutamyl-tRNA(Glu) → 2586 H+ + 2586 Phosphate + 1293 ADP + 1293 GDP + 16 tRNA(Tyr) + 40 tRNA(Ala) + 36 tRNA(Arg) + 31 tRNA(Asn) + 6 tRNA(Cys) + 23 tRNA(Gln) + 23 tRNA(Gly) + 14 tRNA(His) + 45 tRNA(Ile) + 80 tRNA(Leu) + 60 tRNA(Lys) + 14 tRNA(Met) + 30 tRNA(Phe) + 16 tRNA(Pro) + 49 tRNA(Ser) + 21 tRNA(Thr) + 6 tRNA(Trp) + 39 tRNA(Val) + 36 tRNA(Asp) + 61 tRNA (Glu) + PAS_chr4_0742_peptide  (cytoplasm)

18049. r_PAS_chr4_0750_peptide_translation
   770 H2O + 385 ATP + 385 GTP + 6 L-Alanyl-tRNA(Ala) + 12 L-Arginyl-tRNA(Arg) + 10 L-Asparaginyl-tRNA(Asn) + L-Cysteinyl-tRNA(Cys) + 14 L-Glutaminyl-tRNA(Gln) + 6 Glycyl-tRNA(Gly) + 2 L-Histidyl-tRNA(His) + 6 L-Isoleucyl-tRNA(Ile) + 18 L-Leucyl-tRNA(Leu) + 29 L-Lysine-tRNA (Lys) + 3 L-Methionyl-tRNA (Met) + 6 L-Phenylalanyl-tRNA(Phe) + 9 L-Prolyl-tRNA(Pro) + 10 L-Seryl-tRNA(Ser) + 7 L-Threonyl-tRNA(Thr) + L-Tryptophanyl-tRNA(Trp) + 11 L-Valyl-tRNA(Val) + 16 L-Aspartyl-tRNA(Asp) + 25 L-Glutamyl-tRNA(Glu) → 770 H+ + 770 Phosphate + 385 ADP + 385 GDP + 6 tRNA(Ala) + 12 tRNA(Arg) + 10 tRNA(Asn) + tRNA(Cys) + 14 tRNA(Gln) + 6 tRNA(Gly) + 2 tRNA(His) + 6 tRNA(Ile) + 18 tRNA(Leu) + 29 tRNA(Lys) + 3 tRNA(Met) + 6 tRNA(Phe) + 9 tRNA(Pro) + 10 tRNA(Ser) + 7 tRNA(Thr) + tRNA(Trp) + 11 tRNA(Val) + 16 tRNA(Asp) + 25 tRNA (Glu) + PAS_chr4_0750_peptide  (cytoplasm)

18050. r_PAS_chr4_0761_peptide_translation
   7166 H2O + 3583 ATP + 3583 GTP + 60 L-Tyrosyl-tRNA(Tyr) + 72 L-Alanyl-tRNA(Ala) + 59 L-Arginyl-tRNA(Arg) + 110 L-Asparaginyl-tRNA(Asn) + 16 L-Cysteinyl-tRNA(Cys) + 85 L-Glutaminyl-tRNA(Gln) + 51 Glycyl-tRNA(Gly) + 29 L-Histidyl-tRNA(His) + 137 L-Isoleucyl-tRNA(Ile) + 263 L-Leucyl-tRNA(Leu) + 116 L-Lysine-tRNA (Lys) + 16 L-Methionyl-tRNA (Met) + 96 L-Phenylalanyl-tRNA(Phe) + 46 L-Prolyl-tRNA(Pro) + 202 L-Seryl-tRNA(Ser) + 99 L-Threonyl-tRNA(Thr) + 11 L-Tryptophanyl-tRNA(Trp) + 124 L-Valyl-tRNA(Val) + 104 L-Aspartyl-tRNA(Asp) + 95 L-Glutamyl-tRNA(Glu) → 7166 H+ + 7166 Phosphate + 3583 ADP + 3583 GDP + 60 tRNA(Tyr) + 72 tRNA(Ala) + 59 tRNA(Arg) + 110 tRNA(Asn) + 16 tRNA(Cys) + 85 tRNA(Gln) + 51 tRNA(Gly) + 29 tRNA(His) + 137 tRNA(Ile) + 263 tRNA(Leu) + 116 tRNA(Lys) + 16 tRNA(Met) + 96 tRNA(Phe) + 46 tRNA(Pro) + 202 tRNA(Ser) + 99 tRNA(Thr) + 11 tRNA(Trp) + 124 tRNA(Val) + 104 tRNA(Asp) + 95 tRNA (Glu) + PAS_chr4_0761_peptide  (cytoplasm)

18051. r_PAS_chr4_0776_peptide_translation
   978 H2O + 489 ATP + 489 GTP + 13 L-Tyrosyl-tRNA(Tyr) + 18 L-Alanyl-tRNA(Ala) + 11 L-Arginyl-tRNA(Arg) + 13 L-Asparaginyl-tRNA(Asn) + L-Cysteinyl-tRNA(Cys) + 6 L-Glutaminyl-tRNA(Gln) + 22 Glycyl-tRNA(Gly) + 7 L-Histidyl-tRNA(His) + 14 L-Isoleucyl-tRNA(Ile) + 19 L-Leucyl-tRNA(Leu) + 16 L-Lysine-tRNA (Lys) + 4 L-Methionyl-tRNA (Met) + 13 L-Phenylalanyl-tRNA(Phe) + 8 L-Prolyl-tRNA(Pro) + 18 L-Seryl-tRNA(Ser) + 12 L-Threonyl-tRNA(Thr) + L-Tryptophanyl-tRNA(Trp) + 17 L-Valyl-tRNA(Val) + 18 L-Aspartyl-tRNA(Asp) + 13 L-Glutamyl-tRNA(Glu) → 978 H+ + 978 Phosphate + 489 ADP + 489 GDP + 13 tRNA(Tyr) + 18 tRNA(Ala) + 11 tRNA(Arg) + 13 tRNA(Asn) + tRNA(Cys) + 6 tRNA(Gln) + 22 tRNA(Gly) + 7 tRNA(His) + 14 tRNA(Ile) + 19 tRNA(Leu) + 16 tRNA(Lys) + 4 tRNA(Met) + 13 tRNA(Phe) + 8 tRNA(Pro) + 18 tRNA(Ser) + 12 tRNA(Thr) + tRNA(Trp) + 17 tRNA(Val) + 18 tRNA(Asp) + 13 tRNA (Glu) + PAS_chr4_0776_peptide  (cytoplasm)

18052. r_PAS_chr4_0803_peptide_translation
   1178 H2O + 589 ATP + 589 GTP + 7 L-Tyrosyl-tRNA(Tyr) + 9 L-Alanyl-tRNA(Ala) + 28 L-Arginyl-tRNA(Arg) + 18 L-Asparaginyl-tRNA(Asn) + L-Cysteinyl-tRNA(Cys) + 11 L-Glutaminyl-tRNA(Gln) + 13 Glycyl-tRNA(Gly) + 8 L-Histidyl-tRNA(His) + 14 L-Isoleucyl-tRNA(Ile) + 21 L-Leucyl-tRNA(Leu) + 29 L-Lysine-tRNA (Lys) + 8 L-Methionyl-tRNA (Met) + 21 L-Phenylalanyl-tRNA(Phe) + 15 L-Prolyl-tRNA(Pro) + 13 L-Seryl-tRNA(Ser) + 18 L-Threonyl-tRNA(Thr) + L-Tryptophanyl-tRNA(Trp) + 17 L-Valyl-tRNA(Val) + 14 L-Aspartyl-tRNA(Asp) + 28 L-Glutamyl-tRNA(Glu) → 1178 H+ + 1178 Phosphate + 589 ADP + 589 GDP + 7 tRNA(Tyr) + 9 tRNA(Ala) + 28 tRNA(Arg) + 18 tRNA(Asn) + tRNA(Cys) + 11 tRNA(Gln) + 13 tRNA(Gly) + 8 tRNA(His) + 14 tRNA(Ile) + 21 tRNA(Leu) + 29 tRNA(Lys) + 8 tRNA(Met) + 21 tRNA(Phe) + 15 tRNA(Pro) + 13 tRNA(Ser) + 18 tRNA(Thr) + tRNA(Trp) + 17 tRNA(Val) + 14 tRNA(Asp) + 28 tRNA (Glu) + PAS_chr4_0803_peptide  (cytoplasm)

18053. r_PAS_chr4_0808_peptide_translation
   1290 H2O + 645 ATP + 645 GTP + 7 L-Tyrosyl-tRNA(Tyr) + 31 L-Alanyl-tRNA(Ala) + 33 L-Arginyl-tRNA(Arg) + 5 L-Asparaginyl-tRNA(Asn) + 2 L-Cysteinyl-tRNA(Cys) + 6 L-Glutaminyl-tRNA(Gln) + 60 Glycyl-tRNA(Gly) + 7 L-Histidyl-tRNA(His) + 17 L-Isoleucyl-tRNA(Ile) + 17 L-Leucyl-tRNA(Leu) + 16 L-Lysine-tRNA (Lys) + 7 L-Methionyl-tRNA (Met) + 11 L-Phenylalanyl-tRNA(Phe) + 18 L-Prolyl-tRNA(Pro) + 15 L-Seryl-tRNA(Ser) + 7 L-Threonyl-tRNA(Thr) + L-Tryptophanyl-tRNA(Trp) + 30 L-Valyl-tRNA(Val) + 12 L-Aspartyl-tRNA(Asp) + 20 L-Glutamyl-tRNA(Glu) → 1290 H+ + 1290 Phosphate + 645 ADP + 645 GDP + 7 tRNA(Tyr) + 31 tRNA(Ala) + 33 tRNA(Arg) + 5 tRNA(Asn) + 2 tRNA(Cys) + 6 tRNA(Gln) + 60 tRNA(Gly) + 7 tRNA(His) + 17 tRNA(Ile) + 17 tRNA(Leu) + 16 tRNA(Lys) + 7 tRNA(Met) + 11 tRNA(Phe) + 18 tRNA(Pro) + 15 tRNA(Ser) + 7 tRNA(Thr) + tRNA(Trp) + 30 tRNA(Val) + 12 tRNA(Asp) + 20 tRNA (Glu) + PAS_chr4_0808_peptide  (cytoplasm)

18054. r_PAS_chr4_0814_peptide_translation
   574 H2O + 287 ATP + 287 GTP + 7 L-Tyrosyl-tRNA(Tyr) + 18 L-Alanyl-tRNA(Ala) + 4 L-Arginyl-tRNA(Arg) + 8 L-Asparaginyl-tRNA(Asn) + 3 L-Glutaminyl-tRNA(Gln) + 4 Glycyl-tRNA(Gly) + 7 L-Isoleucyl-tRNA(Ile) + 10 L-Leucyl-tRNA(Leu) + 22 L-Lysine-tRNA (Lys) + 3 L-Methionyl-tRNA (Met) + 3 L-Phenylalanyl-tRNA(Phe) + 5 L-Prolyl-tRNA(Pro) + 7 L-Seryl-tRNA(Ser) + 12 L-Threonyl-tRNA(Thr) + 15 L-Valyl-tRNA(Val) + 7 L-Aspartyl-tRNA(Asp) + 8 L-Glutamyl-tRNA(Glu) → 574 H+ + 574 Phosphate + 287 ADP + 287 GDP + 7 tRNA(Tyr) + 18 tRNA(Ala) + 4 tRNA(Arg) + 8 tRNA(Asn) + 3 tRNA(Gln) + 4 tRNA(Gly) + 7 tRNA(Ile) + 10 tRNA(Leu) + 22 tRNA(Lys) + 3 tRNA(Met) + 3 tRNA(Phe) + 5 tRNA(Pro) + 7 tRNA(Ser) + 12 tRNA(Thr) + 15 tRNA(Val) + 7 tRNA(Asp) + 8 tRNA (Glu) + PAS_chr4_0814_peptide  (cytoplasm)

18055. r_PAS_chr4_0831_peptide_translation
   4762 H2O + 2381 ATP + 2381 GTP + 38 L-Tyrosyl-tRNA(Tyr) + 55 L-Alanyl-tRNA(Ala) + 44 L-Arginyl-tRNA(Arg) + 58 L-Asparaginyl-tRNA(Asn) + 9 L-Cysteinyl-tRNA(Cys) + 50 L-Glutaminyl-tRNA(Gln) + 50 Glycyl-tRNA(Gly) + 31 L-Histidyl-tRNA(His) + 82 L-Isoleucyl-tRNA(Ile) + 127 L-Leucyl-tRNA(Leu) + 90 L-Lysine-tRNA (Lys) + 16 L-Methionyl-tRNA (Met) + 71 L-Phenylalanyl-tRNA(Phe) + 58 L-Prolyl-tRNA(Pro) + 115 L-Seryl-tRNA(Ser) + 77 L-Threonyl-tRNA(Thr) + 12 L-Tryptophanyl-tRNA(Trp) + 73 L-Valyl-tRNA(Val) + 66 L-Aspartyl-tRNA(Asp) + 68 L-Glutamyl-tRNA(Glu) → 4762 H+ + 4762 Phosphate + 2381 ADP + 2381 GDP + 38 tRNA(Tyr) + 55 tRNA(Ala) + 44 tRNA(Arg) + 58 tRNA(Asn) + 9 tRNA(Cys) + 50 tRNA(Gln) + 50 tRNA(Gly) + 31 tRNA(His) + 82 tRNA(Ile) + 127 tRNA(Leu) + 90 tRNA(Lys) + 16 tRNA(Met) + 71 tRNA(Phe) + 58 tRNA(Pro) + 115 tRNA(Ser) + 77 tRNA(Thr) + 12 tRNA(Trp) + 73 tRNA(Val) + 66 tRNA(Asp) + 68 tRNA (Glu) + PAS_chr4_0831_peptide  (cytoplasm)

18056. r_PAS_chr4_0872_peptide_translation
   646 H2O + 323 ATP + 323 GTP + 2 L-Tyrosyl-tRNA(Tyr) + 6 L-Alanyl-tRNA(Ala) + 21 L-Arginyl-tRNA(Arg) + 6 L-Asparaginyl-tRNA(Asn) + 10 L-Glutaminyl-tRNA(Gln) + 5 Glycyl-tRNA(Gly) + 6 L-Histidyl-tRNA(His) + 10 L-Isoleucyl-tRNA(Ile) + 12 L-Leucyl-tRNA(Leu) + 22 L-Lysine-tRNA (Lys) + 5 L-Methionyl-tRNA (Met) + 2 L-Phenylalanyl-tRNA(Phe) + 4 L-Prolyl-tRNA(Pro) + 12 L-Seryl-tRNA(Ser) + 6 L-Threonyl-tRNA(Thr) + L-Tryptophanyl-tRNA(Trp) + 5 L-Valyl-tRNA(Val) + 11 L-Aspartyl-tRNA(Asp) + 15 L-Glutamyl-tRNA(Glu) → 646 H+ + 646 Phosphate + 323 ADP + 323 GDP + 2 tRNA(Tyr) + 6 tRNA(Ala) + 21 tRNA(Arg) + 6 tRNA(Asn) + 10 tRNA(Gln) + 5 tRNA(Gly) + 6 tRNA(His) + 10 tRNA(Ile) + 12 tRNA(Leu) + 22 tRNA(Lys) + 5 tRNA(Met) + 2 tRNA(Phe) + 4 tRNA(Pro) + 12 tRNA(Ser) + 6 tRNA(Thr) + tRNA(Trp) + 5 tRNA(Val) + 11 tRNA(Asp) + 15 tRNA (Glu) + PAS_chr4_0872_peptide  (cytoplasm)

18057. r_PAS_chr4_0901_peptide_translation
   1134 H2O + 567 ATP + 567 GTP + 4 L-Tyrosyl-tRNA(Tyr) + 15 L-Alanyl-tRNA(Ala) + 22 L-Arginyl-tRNA(Arg) + 11 L-Asparaginyl-tRNA(Asn) + L-Cysteinyl-tRNA(Cys) + 6 L-Glutaminyl-tRNA(Gln) + 14 Glycyl-tRNA(Gly) + 4 L-Histidyl-tRNA(His) + 16 L-Isoleucyl-tRNA(Ile) + 24 L-Leucyl-tRNA(Leu) + 31 L-Lysine-tRNA (Lys) + 8 L-Methionyl-tRNA (Met) + 14 L-Phenylalanyl-tRNA(Phe) + 8 L-Prolyl-tRNA(Pro) + 26 L-Seryl-tRNA(Ser) + 16 L-Threonyl-tRNA(Thr) + 13 L-Valyl-tRNA(Val) + 22 L-Aspartyl-tRNA(Asp) + 28 L-Glutamyl-tRNA(Glu) → 1134 H+ + 1134 Phosphate + 567 ADP + 567 GDP + 4 tRNA(Tyr) + 15 tRNA(Ala) + 22 tRNA(Arg) + 11 tRNA(Asn) + tRNA(Cys) + 6 tRNA(Gln) + 14 tRNA(Gly) + 4 tRNA(His) + 16 tRNA(Ile) + 24 tRNA(Leu) + 31 tRNA(Lys) + 8 tRNA(Met) + 14 tRNA(Phe) + 8 tRNA(Pro) + 26 tRNA(Ser) + 16 tRNA(Thr) + 13 tRNA(Val) + 22 tRNA(Asp) + 28 tRNA (Glu) + PAS_chr4_0901_peptide  (cytoplasm)

18058. r_PAS_chr4_0930_peptide_translation
   2974 H2O + 1487 ATP + 1487 GTP + 19 L-Tyrosyl-tRNA(Tyr) + 31 L-Alanyl-tRNA(Ala) + 32 L-Arginyl-tRNA(Arg) + 38 L-Asparaginyl-tRNA(Asn) + 4 L-Cysteinyl-tRNA(Cys) + 34 L-Glutaminyl-tRNA(Gln) + 23 Glycyl-tRNA(Gly) + 15 L-Histidyl-tRNA(His) + 46 L-Isoleucyl-tRNA(Ile) + 73 L-Leucyl-tRNA(Leu) + 72 L-Lysine-tRNA (Lys) + 8 L-Methionyl-tRNA (Met) + 36 L-Phenylalanyl-tRNA(Phe) + 33 L-Prolyl-tRNA(Pro) + 60 L-Seryl-tRNA(Ser) + 39 L-Threonyl-tRNA(Thr) + 5 L-Tryptophanyl-tRNA(Trp) + 47 L-Valyl-tRNA(Val) + 60 L-Aspartyl-tRNA(Asp) + 68 L-Glutamyl-tRNA(Glu) → 2974 H+ + 2974 Phosphate + 1487 ADP + 1487 GDP + 19 tRNA(Tyr) + 31 tRNA(Ala) + 32 tRNA(Arg) + 38 tRNA(Asn) + 4 tRNA(Cys) + 34 tRNA(Gln) + 23 tRNA(Gly) + 15 tRNA(His) + 46 tRNA(Ile) + 73 tRNA(Leu) + 72 tRNA(Lys) + 8 tRNA(Met) + 36 tRNA(Phe) + 33 tRNA(Pro) + 60 tRNA(Ser) + 39 tRNA(Thr) + 5 tRNA(Trp) + 47 tRNA(Val) + 60 tRNA(Asp) + 68 tRNA (Glu) + PAS_chr4_0930_peptide  (cytoplasm)

18059. r_PAS_chr4_0952_peptide_translation
   946 H2O + 473 ATP + 473 GTP + 5 L-Tyrosyl-tRNA(Tyr) + 18 L-Alanyl-tRNA(Ala) + 14 L-Arginyl-tRNA(Arg) + 18 L-Asparaginyl-tRNA(Asn) + 9 L-Glutaminyl-tRNA(Gln) + 11 Glycyl-tRNA(Gly) + 6 L-Histidyl-tRNA(His) + 9 L-Isoleucyl-tRNA(Ile) + 19 L-Leucyl-tRNA(Leu) + 31 L-Lysine-tRNA (Lys) + 4 L-Methionyl-tRNA (Met) + 10 L-Phenylalanyl-tRNA(Phe) + 10 L-Prolyl-tRNA(Pro) + 20 L-Seryl-tRNA(Ser) + 12 L-Threonyl-tRNA(Thr) + 2 L-Tryptophanyl-tRNA(Trp) + 9 L-Valyl-tRNA(Val) + 6 L-Aspartyl-tRNA(Asp) + 23 L-Glutamyl-tRNA(Glu) → 946 H+ + 946 Phosphate + 473 ADP + 473 GDP + 5 tRNA(Tyr) + 18 tRNA(Ala) + 14 tRNA(Arg) + 18 tRNA(Asn) + 9 tRNA(Gln) + 11 tRNA(Gly) + 6 tRNA(His) + 9 tRNA(Ile) + 19 tRNA(Leu) + 31 tRNA(Lys) + 4 tRNA(Met) + 10 tRNA(Phe) + 10 tRNA(Pro) + 20 tRNA(Ser) + 12 tRNA(Thr) + 2 tRNA(Trp) + 9 tRNA(Val) + 6 tRNA(Asp) + 23 tRNA (Glu) + PAS_chr4_0952_peptide  (cytoplasm)

18060. r_PAS_chr4_0966_peptide_translation
   2410 H2O + 1205 ATP + 1205 GTP + 17 L-Tyrosyl-tRNA(Tyr) + 39 L-Alanyl-tRNA(Ala) + 34 L-Arginyl-tRNA(Arg) + 39 L-Asparaginyl-tRNA(Asn) + 7 L-Cysteinyl-tRNA(Cys) + 23 L-Glutaminyl-tRNA(Gln) + 25 Glycyl-tRNA(Gly) + 12 L-Histidyl-tRNA(His) + 32 L-Isoleucyl-tRNA(Ile) + 68 L-Leucyl-tRNA(Leu) + 56 L-Lysine-tRNA (Lys) + 9 L-Methionyl-tRNA (Met) + 25 L-Phenylalanyl-tRNA(Phe) + 22 L-Prolyl-tRNA(Pro) + 42 L-Seryl-tRNA(Ser) + 30 L-Threonyl-tRNA(Thr) + L-Tryptophanyl-tRNA(Trp) + 39 L-Valyl-tRNA(Val) + 28 L-Aspartyl-tRNA(Asp) + 54 L-Glutamyl-tRNA(Glu) → 2410 H+ + 2410 Phosphate + 1205 ADP + 1205 GDP + 17 tRNA(Tyr) + 39 tRNA(Ala) + 34 tRNA(Arg) + 39 tRNA(Asn) + 7 tRNA(Cys) + 23 tRNA(Gln) + 25 tRNA(Gly) + 12 tRNA(His) + 32 tRNA(Ile) + 68 tRNA(Leu) + 56 tRNA(Lys) + 9 tRNA(Met) + 25 tRNA(Phe) + 22 tRNA(Pro) + 42 tRNA(Ser) + 30 tRNA(Thr) + tRNA(Trp) + 39 tRNA(Val) + 28 tRNA(Asp) + 54 tRNA (Glu) + PAS_chr4_0966_peptide  (cytoplasm)

18061. r_PAS_chr4_0982_peptide_translation
   434 H2O + 217 ATP + 217 GTP + L-Tyrosyl-tRNA(Tyr) + 29 L-Alanyl-tRNA(Ala) + 2 L-Asparaginyl-tRNA(Asn) + L-Glutaminyl-tRNA(Gln) + 12 Glycyl-tRNA(Gly) + 5 L-Isoleucyl-tRNA(Ile) + 8 L-Leucyl-tRNA(Leu) + 5 L-Lysine-tRNA (Lys) + 3 L-Methionyl-tRNA (Met) + 5 L-Phenylalanyl-tRNA(Phe) + L-Prolyl-tRNA(Pro) + 9 L-Seryl-tRNA(Ser) + L-Threonyl-tRNA(Thr) + L-Tryptophanyl-tRNA(Trp) + 3 L-Valyl-tRNA(Val) + 9 L-Aspartyl-tRNA(Asp) + 13 L-Glutamyl-tRNA(Glu) → 434 H+ + 434 Phosphate + 217 ADP + 217 GDP + tRNA(Tyr) + 29 tRNA(Ala) + 2 tRNA(Asn) + tRNA(Gln) + 12 tRNA(Gly) + 5 tRNA(Ile) + 8 tRNA(Leu) + 5 tRNA(Lys) + 3 tRNA(Met) + 5 tRNA(Phe) + tRNA(Pro) + 9 tRNA(Ser) + tRNA(Thr) + tRNA(Trp) + 3 tRNA(Val) + 9 tRNA(Asp) + 13 tRNA (Glu) + PAS_chr4_0982_peptide  (cytoplasm)